# Arabinogalactan biosynthesis - Mycobacterium - Amycolatopsis sp. FBCC-B4732
KEGG pathway aprt00572
Organism: Amycolatopsis sp. FBCC-B4732 (Prokaryotes > Bacteria > Actinomycetota > Amycolatopsis)
Projected from a reference pathway through KEGG orthologs, so not all of it need apply to this organism.
Only part of this genome's gene assignments is listed here.
Class: Metabolism > Glycan biosynthesis and metabolism

[Reactions]
- GlcNAc-pyrophosphoryldecaprenol + dTDP-L-rhamnose => Rhamnosyl-N-acetyl-glucosaminyl-decaprenyl diphosphate. dTDP-L-rhamnose + GlcNAc-pyrophosphoryldecaprenol <=> dTDP + Rhamnosyl-N-acetyl-glucosaminyl-decaprenyl diphosphate (R12077, EC 2.4.1.289). Catalysed by N-acetylglucosaminyl-diphospho-decaprenol L-rhamnosyltransferase: MUY14_31725.
